One subsystem of Gut microbiome atlas model msp_0651, a genome-scale metabolic model of Prevotella sp. Marseille-P4119 (metagenomic species pangenome msp_0651): 4 reactions.
The model file names no subsystems; reactions are grouped by the subsystem or pathway that their identifiers have in BiGG, VMH, KEGG or MetaCyc, so a group may be only a fragment of its pathway.

- Phosphate + Acetyl-CoA + H+ <-> CoA + Acetylphosphate in the cytosol. Acetyl-CoA:orthophosphate acetyltransferase (EC 2.3.1.8), no gene assigned.
- ADP + Acetylphosphate -> ATP + Acetate + H+ in the cytosol. ATP:acetate phosphotransferase (EC 2.7.2.1, 2.7.2.15), no gene assigned.
- 2-Oxoglutarate + Taurine <-> L-Glutamate + Sulfoacetaldehyde in the cytosol. Taurine:2-oxoglutarate aminotransferase (EC 2.6.1.55), no gene assigned.
- H+ + Taurine + (5-L-Glutamyl)-peptide <-> 5-Glutamyl-taurine + Peptide in the cytosol. (5-Glutamyl)-peptide:amino-acid 5-glutamyltransferase (EC 2.3.2.2), no gene assigned.

Subsystem: Taurine and hypotaurine metabolism